Pathway: Metabolic pathways - Borreliella carolinensis (part 1 of 2)
KEGG pathway bcaz01100
Organism: Borreliella carolinensis (Prokaryotes > Bacteria > Spirochaetota > Borreliella)
Derived from the reference map by orthology, which does not show that the pathway is active here.
Class: Pathway map

[Glycolysis, core module involving three-carbon compounds (module M00002, complete in this genome)]
Step 1: Glycerone phosphate <=> D-Glyceraldehyde 3-phosphate. D-Glyceraldehyde 3-phosphate <=> Glycerone phosphate (R01015, EC 5.3.1.1). Catalysed by triosephosphate isomerase (TIM): tpiA (QIA18_00585).
Step 2: D-Glyceraldehyde 3-phosphate <=> 3-Phospho-D-glyceroyl phosphate. D-Glyceraldehyde 3-phosphate + Orthophosphate + NAD+ <=> 3-Phospho-D-glyceroyl phosphate + NADH + H+ (R01061, EC 1.2.1.12). Catalysed by glyceraldehyde 3-phosphate dehydrogenase (phosphorylating): gap (QIA18_00595).
Step 3: 3-Phospho-D-glyceroyl phosphate <=> 3-Phospho-D-glycerate. ATP + 3-Phospho-D-glycerate <=> ADP + 3-Phospho-D-glyceroyl phosphate (R01512, EC 2.7.2.3). Catalysed by phosphoglycerate kinase: QIA18_00590.
Step 4: 3-Phospho-D-glycerate <=> 2-Phospho-D-glycerate. 2-Phospho-D-glycerate <=> 3-Phospho-D-glycerate (R01518, EC 5.4.2.11). Catalysed by 2,3-bisphosphoglycerate-dependent phosphoglycerate mutase: gpmA (QIA18_03615).
Step 5: 2-Phospho-D-glycerate <=> Phosphoenolpyruvate. 2-Phospho-D-glycerate <=> Phosphoenolpyruvate + H2O (R00658, EC 4.2.1.11). Catalysed by enolase 1/2/3: eno (QIA18_01965).
Step 6: Phosphoenolpyruvate <=> Pyruvate. ATP + Pyruvate <=> ADP + Phosphoenolpyruvate (R00200, EC 2.7.1.40). Catalysed by pyruvate kinase: pyk (QIA18_02020).

[Pyrimidine ribonucleotide biosynthesis, UMP => UDP/UTP,CDP/CTP (module M00052, complete in this genome)]
Step 1: UMP <=> UDP. ATP + UMP <=> ADP + UDP (R00158, EC 2.7.4.22). Catalysed by uridylate kinase: pyrH (QIA18_03145).
Step 2: UDP <=> UTP. ATP + UDP <=> ADP + UTP (R00156, EC 2.7.4.6). Catalysed by nucleoside-diphosphate kinase: QIA18_02630.
Step 3: UTP <=> CTP. ATP + UTP + Ammonia <=> ADP + Orthophosphate + CTP (R00571, EC 6.3.4.2). Catalysed by CTP synthase: pyrG (QIA18_03165). Alternatively: ATP + UTP + L-Glutamine + H2O <=> ADP + Orthophosphate + CTP + L-Glutamate (R00573, EC 6.3.4.2). Catalysed by CTP synthase: pyrG.
Step 4: CTP <=> CDP. ATP + CDP <=> ADP + CTP (R00570, EC 2.7.4.6). Catalysed by nucleoside-diphosphate kinase: QIA18_02630.

[Pentose phosphate pathway, oxidative phase, glucose-6P => ribulose-5P (module M00006, complete in this genome)]
Step 1: beta-D-Glucose 6-phosphate <=> D-Glucono-1,5-lactone 6-phosphate. beta-D-Glucose 6-phosphate + NADP+ <=> D-Glucono-1,5-lactone 6-phosphate + NADPH + H+ (R02736, EC 1.1.1.363, 1.1.1.49). Catalysed by glucose-6-phosphate 1-dehydrogenase: zwf (QIA18_03505). Alternatively: beta-D-Glucose 6-phosphate + NAD+ <=> D-Glucono-1,5-lactone 6-phosphate + NADH + H+ (R10907, EC 1.1.1.363). Catalysed by glucose-6-phosphate 1-dehydrogenase: zwf.
Step 2: D-Glucono-1,5-lactone 6-phosphate <=> 6-Phospho-D-gluconate. D-Glucono-1,5-lactone 6-phosphate + H2O <=> 6-Phospho-D-gluconate (R02035, EC 3.1.1.31). Catalysed by 6-phosphogluconolactonase: pgl (QIA18_01415).
Step 3: 6-Phospho-D-gluconate <=> D-Ribulose 5-phosphate. 6-Phospho-D-gluconate + NADP+ <=> D-Ribulose 5-phosphate + CO2 + NADPH + H+ (R01528, EC 1.1.1.44). Catalysed by 6-phosphogluconate dehydrogenase: gnd (QIA18_03090). Alternatively: 6-Phospho-D-gluconate + NAD+ <=> D-Ribulose 5-phosphate + CO2 + NADH + H+ (R10221, EC 1.1.1.343). Catalysed by 6-phosphogluconate dehydrogenase: gnd.

[Coenzyme A biosynthesis, pantothenate => CoA (module M00120, complete in this genome)]
Step 1: Pantothenate <=> D-4'-Phosphopantothenate. ATP + Pantothenate <=> ADP + D-4'-Phosphopantothenate (R03018, EC 2.7.1.33). Catalysed by type III pantothenate kinase: QIA18_02915.
Step 2: D-4'-Phosphopantothenate <=> (R)-4'-Phosphopantothenoyl-L-cysteine. CTP + D-4'-Phosphopantothenate + L-Cysteine <=> CMP + Diphosphate + (R)-4'-Phosphopantothenoyl-L-cysteine (R04231, EC 6.3.2.5). Catalysed by phosphopantothenoylcysteine decarboxylase / phosphopantothenate---cysteine ligase: coaBC (QIA18_04400).
Step 3: (R)-4'-Phosphopantothenoyl-L-cysteine <=> Pantetheine 4'-phosphate. (R)-4'-Phosphopantothenoyl-L-cysteine <=> Pantetheine 4'-phosphate + CO2 (R03269, EC 4.1.1.36). Catalysed by phosphopantothenoylcysteine decarboxylase / phosphopantothenate---cysteine ligase: coaBC.
Step 4: Pantetheine 4'-phosphate <=> Dephospho-CoA. ATP + Pantetheine 4'-phosphate <=> Diphosphate + Dephospho-CoA (R03035, EC 2.7.7.3). Catalysed by pantetheine-phosphate adenylyltransferase: coaD (QIA18_03830).
Step 5: Dephospho-CoA <=> CoA. ATP + Dephospho-CoA <=> ADP + CoA (R00130, EC 2.7.1.24). Catalysed by dephospho-CoA kinase: coaE (QIA18_03020).

[Phosphate acetyltransferase-acetate kinase pathway, acetyl-CoA => acetate (module M00579, complete in this genome)]
Step 1: Acetyl-CoA <=> Acetyl phosphate. Acetyl-CoA + Orthophosphate <=> CoA + Acetyl phosphate (R00230, EC 2.3.1.8). Catalysed by phosphate acetyltransferase: pta (QIA18_03235).
Step 2: Acetyl phosphate <=> Acetate. ATP + Acetate <=> ADP + Acetyl phosphate (R00315, EC 2.7.2.1). Catalysed by acetate kinase: QIA18_03425.

[Glycolysis (Embden-Meyerhof pathway), glucose => pyruvate (module M00001, partly present)]
Step 1: alpha-D-Glucose <=> alpha-D-Glucose 6-phosphate. Reaction R01786 or R02189 or R09085. No gene is listed for this step.
Step 2: alpha-D-Glucose 6-phosphate <=> D-Fructose 6-phosphate (R13199, EC 5.3.1.9). Catalysed by glucose-6-phosphate isomerase: QIA18_03980.
Step 3: D-Fructose 6-phosphate <=> D-Fructose 1,6-bisphosphate. ATP + D-Fructose 6-phosphate <=> ADP + D-Fructose 1,6-bisphosphate (R00756, EC 2.7.1.11). Catalysed by 6-phosphofructokinase 1: QIA18_03965.
Step 4: D-Fructose 1,6-bisphosphate <=> Glycerone phosphate + D-Glyceraldehyde 3-phosphate (R01068, EC 4.1.2.13). Catalysed by fructose-bisphosphate aldolase, class II: fbaA (QIA18_02515).
Step 5: Glycerone phosphate <=> D-Glyceraldehyde 3-phosphate. Reaction R01015 (tpiA), as in step 1 of module M00002.
Step 6: D-Glyceraldehyde 3-phosphate <=> 3-Phospho-D-glyceroyl phosphate. Reaction R01061 (gap), as in step 2 of module M00002.
Step 7: 3-Phospho-D-glyceroyl phosphate <=> 3-Phospho-D-glycerate. Reaction R01512 (QIA18_00590), as in step 3 of module M00002.
Step 8: 3-Phospho-D-glycerate <=> 2-Phospho-D-glycerate. Reaction R01518 (gpmA), as in step 4 of module M00002.
Step 9: 2-Phospho-D-glycerate <=> Phosphoenolpyruvate. Reaction R00658 (eno), as in step 5 of module M00002.
Step 10: Phosphoenolpyruvate <=> Pyruvate. Reaction R00200 (pyk), as in step 6 of module M00002.

[Pentose phosphate pathway (Pentose phosphate cycle) (module M00004, partly present)]
Step 1: beta-D-Glucose 6-phosphate <=> D-Glucono-1,5-lactone 6-phosphate. Reaction R02736 (zwf), as in step 1 of module M00006. Alternatively: Reaction R10907 (zwf), as in step 1 of module M00006.
Step 2: D-Glucono-1,5-lactone 6-phosphate <=> 6-Phospho-D-gluconate. Reaction R02035 (pgl), as in step 2 of module M00006.
Step 3: 6-Phospho-D-gluconate <=> D-Ribulose 5-phosphate. Reaction R01528 (gnd), as in step 3 of module M00006. Alternatively: Reaction R10221 (gnd), as in step 3 of module M00006.
Step 4: D-Ribulose 5-phosphate <=> D-Xylulose 5-phosphate. Reaction R01529. No gene is listed for this step.
Step 5: From the product of step 3: D-Ribulose 5-phosphate <=> D-Ribose 5-phosphate. D-Ribose 5-phosphate <=> D-Ribulose 5-phosphate (R01056, EC 5.3.1.6). Catalysed by ribose 5-phosphate isomerase A: rpiA (QIA18_03610).
Step 6: D-Ribose 5-phosphate + D-Xylulose 5-phosphate <=> Sedoheptulose 7-phosphate + D-Glyceraldehyde 3-phosphate. Reaction R01641. No gene is listed for this step.
Step 7: Sedoheptulose 7-phosphate + D-Glyceraldehyde 3-phosphate <=> D-Erythrose 4-phosphate + D-Fructose 6-phosphate. Reaction R08575. No gene is listed for this step.
Step 8: D-Erythrose 4-phosphate + D-Xylulose 5-phosphate <=> D-Fructose 6-phosphate + D-Glyceraldehyde 3-phosphate. Reaction R01067. No gene is listed for this step.
Step 9: D-Fructose 6-phosphate <=> alpha-D-Glucose 6-phosphate. Reaction R13199 (QIA18_03980), as in step 2 of module M00001.
Step 10: alpha-D-Glucose 6-phosphate <=> beta-D-Glucose 6-phosphate (R02739, EC 5.3.1.9). Catalysed by glucose-6-phosphate isomerase: QIA18_03980.

[C5 isoprenoid biosynthesis, mevalonate pathway (module M00095, partly present)]
Step 1: Acetyl-CoA <=> Acetoacetyl-CoA. 2 Acetyl-CoA <=> CoA + Acetoacetyl-CoA (R00238, EC 2.3.1.9). Catalysed by acetyl-CoA C-acetyltransferase: QIA18_00850.
Step 2: Acetoacetyl-CoA + Acetyl-CoA <=> (S)-3-Hydroxy-3-methylglutaryl-CoA. (S)-3-Hydroxy-3-methylglutaryl-CoA + CoA <=> Acetyl-CoA + H2O + Acetoacetyl-CoA (R01978, EC 2.3.3.10). Catalysed by hydroxymethylglutaryl-CoA synthase: QIA18_03740.
Step 3: (S)-3-Hydroxy-3-methylglutaryl-CoA <=> (R)-Mevalonate. Reaction R02082. No gene is listed for this step.
Step 4: (R)-Mevalonate <=> (R)-5-Phosphomevalonate. ATP + (R)-Mevalonate <=> ADP + (R)-5-Phosphomevalonate (R02245, EC 2.7.1.36). Catalysed by mevalonate kinase: mvk (QIA18_03765).
Step 5: (R)-5-Phosphomevalonate <=> (R)-5-Diphosphomevalonate. ATP + (R)-5-Phosphomevalonate <=> ADP + (R)-5-Diphosphomevalonate (R03245, EC 2.7.4.2). Catalysed by phosphomevalonate kinase: QIA18_03760.
Step 6: (R)-5-Diphosphomevalonate <=> Isopentenyl diphosphate. ATP + (R)-5-Diphosphomevalonate <=> ADP + Orthophosphate + Isopentenyl diphosphate + CO2 (R01121, EC 4.1.1.33). Catalysed by diphosphomevalonate decarboxylase: mvaD (QIA18_03755).
Step 7: Isopentenyl diphosphate <=> Dimethylallyl diphosphate (R01123, EC 5.3.3.2). Catalysed by isopentenyl-diphosphate Delta-isomerase: fni (QIA18_03745).

[Guanine ribonucleotide biosynthesis, IMP => GDP,GTP (module M00050, partly present)]
Step 1: IMP <=> Xanthosine 5'-phosphate. IMP + NAD+ + H2O <=> Xanthosine 5'-phosphate + NADH + H+ (R01130, EC 1.1.1.205). Catalysed by IMP dehydrogenase: QIA18_04720.
Step 2: Xanthosine 5'-phosphate <=> GMP. ATP + Xanthosine 5'-phosphate + Ammonia <=> AMP + Diphosphate + GMP (R01230, EC 6.3.5.2). Catalysed by GMP synthase (glutamine-hydrolysing): guaA (QIA18_04725). Alternatively: ATP + Xanthosine 5'-phosphate + L-Glutamine + H2O <=> AMP + Diphosphate + GMP + L-Glutamate (R01231, EC 6.3.5.2). Catalysed by GMP synthase (glutamine-hydrolysing): guaA.
Step 3: GMP <=> GDP. Reaction R00332. No gene is listed for this step.
Step 4: GDP <=> GTP. ATP + GDP <=> ADP + GTP (R00330, EC 2.7.4.6). Catalysed by nucleoside-diphosphate kinase: QIA18_02630.

[Deoxyribonucleotide biosynthesis, ADP/GDP/CDP/UDP => dATP/dGTP/dCTP/dUTP (module M00053, partly present)]
Step 1: ADP <=> dADP. Reaction R02017. No gene is listed for this step.
Step 2: dADP <=> dATP. ATP + dADP <=> ADP + dATP (R01137, EC 2.7.4.6). Catalysed by nucleoside-diphosphate kinase: QIA18_02630.
Step 3: New starting compound: GDP <=> dGDP. Reaction R02019. No gene is listed for this step.
Step 4: dGDP <=> dGTP. ATP + dGDP <=> ADP + dGTP (R01857, EC 2.7.4.6). Catalysed by nucleoside-diphosphate kinase: QIA18_02630.
Step 5: New starting compound: CDP <=> dCDP. Reaction R02024. No gene is listed for this step.
Step 6: dCDP <=> dCTP. ATP + dCDP <=> ADP + dCTP (R02326, EC 2.7.4.6). Catalysed by nucleoside-diphosphate kinase: QIA18_02630.
Step 7: New starting compound: UDP <=> dUDP. Reaction R02018. No gene is listed for this step.
Step 8: dUDP <=> dUTP. ATP + dUDP <=> ADP + dUTP (R02331, EC 2.7.4.6). Catalysed by nucleoside-diphosphate kinase: QIA18_02630.

[C1-unit interconversion, prokaryotes (module M00140, partly present)]
Step 1: Tetrahydrofolate <=> 5,10-Methylenetetrahydrofolate. 5,10-Methylenetetrahydrofolate + Glycine + H2O <=> Tetrahydrofolate + L-Serine (R00945, EC 2.1.2.1). Catalysed by glycine hydroxymethyltransferase: glyA (QIA18_03295).
Step 2: 5,10-Methylenetetrahydrofolate <=> 5,10-Methenyltetrahydrofolate. 5,10-Methylenetetrahydrofolate + NADP+ <=> 5,10-Methenyltetrahydrofolate + NADPH (R01220, EC 1.5.1.5). Catalysed by methylenetetrahydrofolate dehydrogenase (NADP+) / methenyltetrahydrofolate cyclohydrolase: QIA18_00445.
Step 3: 5,10-Methenyltetrahydrofolate <=> 10-Formyltetrahydrofolate. 5,10-Methenyltetrahydrofolate + H2O <=> 10-Formyltetrahydrofolate + H+ (R01655, EC 3.5.4.9). Catalysed by methylenetetrahydrofolate dehydrogenase (NADP+) / methenyltetrahydrofolate cyclohydrolase: QIA18_00445.
Step 4: 10-Formyltetrahydrofolate <=> Tetrahydrofolate. Reaction R00943. No gene is listed for this step.

[Cysteine biosynthesis, methionine => cysteine (module M00609, partly present)]
Step 1: L-Methionine <=> S-Adenosyl-L-methionine. Orthophosphate + Diphosphate + S-Adenosyl-L-methionine <=> ATP + L-Methionine + H2O (R00177, EC 2.5.1.6). Catalysed by S-adenosylmethionine synthetase: metK (QIA18_02150).
Step 2: S-Adenosyl-L-methionine <=> S-Adenosyl-L-homocysteine. Reaction R10404. No gene is listed for this step.
Step 3: S-Adenosyl-L-homocysteine <=> S-Ribosyl-L-homocysteine. S-Adenosyl-L-homocysteine + H2O <=> S-Ribosyl-L-homocysteine + Adenine (R00194, EC 3.2.2.9). Catalysed by adenosylhomocysteine nucleosidase: QIA18_02145, QIA18_03230, QIA18_04825.
Step 4: S-Ribosyl-L-homocysteine <=> L-Homocysteine. S-Ribosyl-L-homocysteine <=> (S)-4,5-Dihydroxypentane-2,3-dione + L-Homocysteine (R01291, EC 4.4.1.21). Catalysed by S-ribosylhomocysteine lyase: QIA18_02155.
Step 5: L-Homocysteine <=> L-Cystathionine. Reaction R10305. No gene is listed for this step.
Step 6: L-Cystathionine <=> L-Cysteine. Reaction R01001. No gene is listed for this step.

[Adenine ribonucleotide biosynthesis, IMP => ADP,ATP (module M00049, partly present)]
Step 1: IMP <=> N6-(1,2-Dicarboxyethyl)-AMP. Reaction R01135. No gene is listed for this step.
Step 2: N6-(1,2-Dicarboxyethyl)-AMP <=> AMP. Reaction R01083. No gene is listed for this step.
Step 3: AMP <=> ADP. ATP + AMP <=> 2 ADP (R00127, EC 2.7.4.3). Catalysed by adenylate kinase: QIA18_02360.
Step 4: ADP <=> ATP. ATP + NDP <=> ADP + Nucleoside triphosphate (R00331, EC 2.7.4.6). Catalysed by nucleoside-diphosphate kinase: QIA18_02630.

[GDP-Man biosynthesis, Fru-6P => GDP-Man (module M01000, partly present)]
Step 1: D-Fructose 6-phosphate <=> D-Mannose 6-phosphate. D-Mannose 6-phosphate <=> D-Fructose 6-phosphate (R00772, EC 5.3.1.8). Catalysed by mannose-6-phosphate isomerase: manA (QIA18_02315).
Step 2: D-Mannose 6-phosphate <=> D-Mannose 1-phosphate (R01818, EC 5.4.2.8). Catalysed by phosphomannomutase: QIA18_04510.
Step 3: D-Mannose 1-phosphate <=> GDP-mannose. Reaction R00885. No gene is listed for this step.

[Further reactions]
3-Oxohexanoyl-CoA <=> Butanoyl-CoA + Acetyl-CoA. Acetyl-CoA + Butanoyl-CoA <=> CoA + 3-Oxohexanoyl-CoA (R01177, EC 2.3.1.9). Catalysed by acetyl-CoA C-acetyltransferase: QIA18_00850.
D-Erythrose 4-phosphate + Glycerone phosphate <=> Sedoheptulose 1,7-bisphosphate. Sedoheptulose 1,7-bisphosphate <=> Glycerone phosphate + D-Erythrose 4-phosphate (R01829, EC 4.1.2.13). Catalysed by fructose-bisphosphate aldolase, class II: fbaA.
5'-Methylthioadenosine <=> 5-Methylthio-D-ribose. 5'-Methylthioadenosine + H2O <=> Adenine + 5-Methylthio-D-ribose (R01401, EC 3.2.2.9). Catalysed by adenosylhomocysteine nucleosidase: QIA18_02145, QIA18_03230, QIA18_04825.
5'-Methylthioadenosine <=> S-Methyl-5-thio-D-ribose 1-phosphate. 5'-Methylthioadenosine + Orthophosphate <=> Adenine + S-Methyl-5-thio-D-ribose 1-phosphate (R01402, EC 2.4.2.28). Catalysed by purine-nucleoside/S-methyl-5'-thioadenosine phosphorylase / adenosine deaminase: pgeF (QIA18_02650).
L-Glutamate <=> L-Glutamyl-tRNA(Glu). tRNA(Glu) + L-Glutamate + ATP <=> L-Glutamyl-tRNA(Glu) + Diphosphate + AMP (R05578, EC 6.1.1.17). Catalysed by glutamyl-tRNA synthetase: gltX (QIA18_02130).
2-Phosphoglycolate <=> Glycolate. 2-Phosphoglycolate + H2O <=> Glycolate + Orthophosphate (R01334, EC 3.1.3.18). Catalysed by phosphoglycolate phosphatase: QIA18_03705.
Guanosine <=> alpha-D-Ribose 1-phosphate. Guanosine + Orthophosphate <=> Guanine + alpha-D-Ribose 1-phosphate (R02147, EC 2.4.2.1). Catalysed by purine-nucleoside/S-methyl-5'-thioadenosine phosphorylase / adenosine deaminase: pgeF.
Nicotinate D-ribonucleotide <=> Deamino-NAD+. ATP + Nicotinate D-ribonucleotide <=> Diphosphate + Deamino-NAD+ (R03005, EC 2.7.7.18). Catalysed by nicotinate-nucleotide adenylyltransferase: nadD (QIA18_04245).
Deamino-NAD+ <=> NAD+. ATP + Deamino-NAD+ + L-Glutamine + H2O <=> AMP + Diphosphate + NAD+ + L-Glutamate (R00257, EC 6.3.5.1). Catalysed by NAD+ synthase (glutamine-hydrolysing): nadE (QIA18_02900).
Anthraniloyl-CoA <=> 2-Methylquinolin-4-ol. Anthraniloyl-CoA + 2 Malonyl-CoA <=> 2-Methylquinolin-4-ol + 3 CO2 + 3 CoA (R12049, EC 2.3.1.-). Catalysed by acyl carrier protein: acpP (QIA18_03840).
D-Glucose 1-phosphate <=> UDP-glucose. UTP + D-Glucose 1-phosphate <=> Diphosphate + UDP-glucose (R00289, EC 2.7.7.9). Catalysed by UTP--glucose-1-phosphate uridylyltransferase: QIA18_00330, QIA18_01335.
Adenosine <=> Inosine. Adenosine + H2O <=> Inosine + Ammonia (R01560, EC 3.5.4.4). Catalysed by purine-nucleoside/S-methyl-5'-thioadenosine phosphorylase / adenosine deaminase: pgeF.
Inosine <=> Hypoxanthine. Inosine + Orthophosphate <=> Hypoxanthine + alpha-D-Ribose 1-phosphate (R01863, EC 2.4.2.1). Catalysed by purine-nucleoside/S-methyl-5'-thioadenosine phosphorylase / adenosine deaminase: pgeF.
Thiamin monophosphate <=> Thiamine. Thiamin monophosphate + H2O <=> Thiamine + Orthophosphate (R02135, EC 3.1.3.100). Catalysed by ribosome biogenesis GTPase / thiamine phosphate phosphatase: rsgA (QIA18_00800).
dTMP <=> dTDP. ATP + dTMP <=> ADP + dTDP (R02094, EC 2.7.4.9). Catalysed by dTMP kinase: tmk (QIA18_04305).
dTDP <=> dTTP. ATP + dTDP <=> ADP + dTTP (R02093, EC 2.7.4.6). Catalysed by nucleoside-diphosphate kinase: QIA18_02630.
UDP-N-acetyl-alpha-D-glucosamine <=> UDP-N-acetyl-3-(1-carboxyvinyl)-D-glucosamine. Phosphoenolpyruvate + UDP-N-acetyl-alpha-D-glucosamine <=> UDP-N-acetyl-3-(1-carboxyvinyl)-D-glucosamine + Orthophosphate (R00660, EC 2.5.1.7). Catalysed by UDP-N-acetylglucosamine 1-carboxyvinyltransferase: murA (QIA18_02670).
UDP-N-acetyl-3-(1-carboxyvinyl)-D-glucosamine <=> UDP-N-acetylmuramate. UDP-N-acetylmuramate + NAD+ <=> UDP-N-acetyl-3-(1-carboxyvinyl)-D-glucosamine + NADH + H+ (R03191, EC 1.3.1.98). Catalysed by UDP-N-acetylmuramate dehydrogenase: murB (QIA18_03280).
UDP-N-acetyl-3-(1-carboxyvinyl)-D-glucosamine <=> UDP-N-acetylmuramate. UDP-N-acetylmuramate + NADP+ <=> UDP-N-acetyl-3-(1-carboxyvinyl)-D-glucosamine + NADPH + H+ (R03192, EC 1.3.1.98). Catalysed by UDP-N-acetylmuramate dehydrogenase: murB.
Carbamoyl phosphate <=> L-Citrulline. Carbamoyl phosphate + L-Ornithine <=> Orthophosphate + L-Citrulline (R01398, EC 2.1.3.3). Catalysed by ornithine carbamoyltransferase: argF (QIA18_04550).
sn-Glycerol 3-phosphate <=> 1-Acyl-sn-glycerol 3-phosphate. sn-Glycerol 3-phosphate + Acyl-CoA <=> 1-Acyl-sn-glycerol 3-phosphate + CoA (R00851, EC 2.3.1.15). Catalysed by glycerol-3-phosphate O-acyltransferase: QIA18_01920.
1-Acyl-sn-glycerol 3-phosphate <=> Phosphatidate. Phosphatidate + CoA <=> 1-Acyl-sn-glycerol 3-phosphate + Acyl-CoA (R02241, EC 2.3.1.51). Catalysed by 1-acyl-sn-glycerol-3-phosphate acyltransferase: QIA18_00500.
Phosphatidate <=> CDP-diacylglycerol. CTP + Phosphatidate <=> Diphosphate + CDP-diacylglycerol (R01799, EC 2.7.7.41). Catalysed by phosphatidate cytidylyltransferase: QIA18_00900.
Starch <=> D-Glucose 1-phosphate. Starch + Orthophosphate <=> Amylose + D-Glucose 1-phosphate (R02111, EC 2.4.1.1). Catalysed by 4-alpha-glucanotransferase: malQ (QIA18_01120).
UDP-glucuronate <=> UDP-D-galacturonate (R01385, EC 5.1.3.6). Catalysed by UDP-glucuronate 4-epimerase: QIA18_02510.
Hexadecanoic acid <=> Palmitoyl-CoA. ATP + Hexadecanoic acid + CoA <=> AMP + Palmitoyl-CoA + Diphosphate (R01280, EC 6.2.1.3). Catalysed by long-chain-fatty-acid---CoA ligase: QIA18_00990, QIA18_03255.
D-Ribose 5-phosphate <=> 5-Phospho-alpha-D-ribose 1-diphosphate. ATP + D-Ribose 5-phosphate <=> AMP + 5-Phospho-alpha-D-ribose 1-diphosphate (R01049, EC 2.7.6.1). Catalysed by ribose-phosphate pyrophosphokinase: QIA18_03005.
CoA <=> Acyl-carrier protein. CoA + Apo-[acyl-carrier protein] <=> Adenosine 3',5'-bisphosphate + Acyl-carrier protein (R01625, EC 2.7.8.7). Catalysed by holo-[acyl-carrier protein] synthase: acpS (QIA18_00365).
Propanoyl-CoA <=> Propanoyl phosphate. Propanoyl-CoA + Orthophosphate <=> Propanoyl phosphate + CoA (R00921, EC 2.3.1.8). Catalysed by phosphate acetyltransferase: pta.
L-Glutamate <=> D-Glutamate (R00260, EC 5.1.1.3). Catalysed by glutamate racemase: murI (QIA18_00805).
Pyridoxine <=> Pyridoxine phosphate. ATP + Pyridoxine <=> ADP + Pyridoxine phosphate (R01909, EC 2.7.1.35). Catalysed by pyridoxine kinase: QIA18_04170.
alpha-D-Ribose 1,2-cyclic phosphate 5-phosphate <=> D-Ribose 1,5-bisphosphate. alpha-D-Ribose 1,2-cyclic phosphate 5-phosphate + H2O <=> D-Ribose 1,5-bisphosphate (R10205, EC 3.1.4.55). Catalysed by phosphoribosyl 1,2-cyclic phosphate phosphodiesterase: QIA18_02940.
Acetyl phosphate <=> Acetate. Acetyl phosphate + H2O <=> Acetate + Orthophosphate (R00317, EC 3.6.1.7). Catalysed by acylphosphatase: QIA18_04645.
Pyruvate <=> (S)-Lactate. (S)-Lactate + NAD+ <=> Pyruvate + NADH + H+ (R00703, EC 1.1.1.27). Catalysed by L-lactate dehydrogenase: QIA18_00740.
